Organism: Homo sapiens
Category: Metabolic

## Description
A triglyceride (TG, triacylglycerol, TAG, or triacylglyceride) is an ester derived from glycerol and three fatty acids. Triglycerides are the main constituents of body fat in humans and other animals, as well as vegetable fat. They are also present in the blood to enable the bidirectional transference of adipose fat and blood glucose from the liver, and are a major component of human skin oils. (Wikipedia) De novo biosynthesis of triglycerides is also known as the phosphatidic acid pathway, and it is mainly associated with the liver and adipose tissue. All membrane-localized enzymes are coloured dark green in the image. First, dihydroxyacetone phosphate (or glycerone phosphate) from glycolysis is used by the cytosolic enzyme glycerol-3-phosphate dehydrogenase [NAD(+)] to synthesize sn-glycerol 3-phosphate. Second, the mitochondrial outer membrane enzyme glycerol-3-phosphate acyltransferase esterifies an acyl-group to the sn-1 position of sn-glycerol 3-phosphate to form 1-acyl-sn-glycerol 3-phosphate (lysophosphatidic acid or LPA). The next three steps are localized to the endoplasmic reticulum membrane. The enzyme 1-acyl-sn-glycerol-3-phosphate acyltransferase converts LPA into phosphatidic acid (1,2-diacyl-sn-glycerol 3-phosphate) by esterifying an acyl-group to the sn-2 position of the glycerol backbone. Next, magnesium-dependent phosphatidate phosphatase catalyzes the conversion of phosphatidic acid into diacylglycerol. Last, the enzyme diacylglycerol O-acyltransferase synthesizes triacylglycerol from diacylglycerol and a fatty acyl-CoA.

## Reactions
1. NADH + Dihydroxyacetone phosphate + Hydrogen Ion => NAD + Glycerol 3-phosphate; catalysed by Glycerol-3-phosphate dehydrogenase [NAD(+)], cytoplasmic (GPD1)
2. Octanoyl-CoA + Glycerol 3-phosphate => Coenzyme A + LPA(8:0/0:0); catalysed by Glycerol-3-phosphate acyltransferase 1, mitochondrial (GPAM)
3. LPA(8:0/0:0) + Eicosanoyl-CoA => Coenzyme A + PA(8:0/20:0); catalysed by 1-acyl-sn-glycerol-3-phosphate acyltransferase alpha (AGPAT1)
4. PA(8:0/20:0) + Water => DG(8:0/20:0/0:0) + Phosphate; catalysed by Phosphatidate phosphatase LPIN1 (LPIN1)
5. DG(8:0/20:0/0:0) + Isoeicosanoyl-CoA => Coenzyme A + TG(8:0/20:0/i-20:0); catalysed by Diacylglycerol O-acyltransferase 1 (DGAT1)

## Linked pathways
Glycolysis via Dihydroxyacetone phosphate

## Proteins
Glycerol-3-phosphate acyltransferase 1, mitochondrial (GPAM, Q9HCL2); Glycerol-3-phosphate dehydrogenase [NAD(+)], cytoplasmic (GPD1, P21695); 1-acyl-sn-glycerol-3-phosphate acyltransferase alpha (AGPAT1, Q99943); Diacylglycerol O-acyltransferase 1 (DGAT1, O75907); Phosphatidate phosphatase LPIN1 (LPIN1, Q14693)

## Metabolites
Coenzyme A; DG(8:0/20:0/0:0); Dihydroxyacetone phosphate; Eicosanoyl-CoA; Glycerol 3-phosphate; Hydrogen Ion; Isoeicosanoyl-CoA; LPA(8:0/0:0); NAD; NADH; Octanoyl-CoA; PA(8:0/20:0); Phosphate; TG(8:0/20:0/i-20:0); Water

## References
PMID 18238778, PMID 21873652, PMID 16214399, PMID 8944226, PMID 24549054, PMID 7772607, PMID 14702039, PMID 17974005

Pathway: De Novo Triacylglycerol Biosynthesis TG(8:0/20:0/i-20:0) (SMP0037317, PW038220)